AGORA 1.03 Slackia exigua ATCC 700122: Aminosugar metabolism
Organism: Slackia exigua ATCC 700122
7 reactions and 6 genes.

1. UDP-N-Acetylglucosamine Diphosphorylase (UAGDP), EC 2.7.7.23
   N-Acetyl-D-glucosamine 1-phosphate + H+ + UTP => Diphosphate + UDP-N-acetyl-alpha-D-glucosamine(2-)  (cytosol)
   Genes: 649764.3.peg.1707

2. UDP-N-Acetylglucosamine 4-Epimerase (UAG4E), EC 5.1.3.2, 5.1.3.7
   UDP-N-acetyl-alpha-D-glucosamine(2-) <=> UDP-N-acetyl-D-galactosamine(2-)  (cytosol)
   Genes: g.2778.peg.657

3. UDP-N-acetylglucosamine acyltransferase (UAGAAT), EC 2.3.1.129
   (R)-3-Hydroxytetradecanoyl-[acyl-carrier protein] + UDP-N-acetyl-alpha-D-glucosamine(2-) <=> acyl carrier protein + UDP-3-O-(3-hydroxytetradecanoyl)-N-acetylglucosamine  (cytosol)
   Genes: unknown gene

4. UDP-N-acetylglucosamine 1-carboxyvinyltransferase (EC 2.5.1.7) (UAGCVT_r)
   Phosphoenolpyruvate + UDP-N-acetyl-alpha-D-glucosamine(2-) <=> phosphate + UDP-N-acetyl-3-O-(1-carboxyvinyl)-D-glucosamine  (cytosol)
   Genes: g.2778.peg.1608

5. UDPgalactopyranose mutase (UDPGALM), EC 5.4.99.9
   UDP-D-galactose(2-) => UDP-D-galacto-1,4-furanose  (cytosol)
   Genes: g.2778.peg.1313

6. Glucosamine-6-Phosphate Deaminase (G6PDA), EC 3.5.99.6
   D-Glucosamine 6-phosphate + H2O => D-Fructose 6-phosphate + Ammonium  (cytosol)
   Genes: g.2778.peg.685

7. Glutamine-Fructose-6-Phosphate Transaminase (GF6PTA), EC 2.6.1.16
   D-Fructose 6-phosphate + L-glutamine => D-Glucosamine 6-phosphate + L-glutamate(1-)  (cytosol)
   Genes: 649764.3.peg.1125